Metabolic pathways - Cyanobium sp. NIES-981 (part 3 of 6)
KEGG pathway cyi01100
Organism: Cyanobium sp. NIES-981 (Prokaryotes > Bacteria > Cyanobacteriota > Cyanobium)
The steps and any description are KEGG's general ones. This genome's genes are matched to them by orthology.

Photorespiration (module M00532, partly present):
2. 2-Phosphoglycolate <=> Glycolate. 2-Phosphoglycolate + H2O <=> Glycolate + Orthophosphate (R01334, EC 3.1.3.18). Catalysed by phosphoglycolate phosphatase: CBM981_1786.
3. Glycolate + Oxygen <=> Glyoxylate + Hydrogen peroxide (R00475, EC 1.1.3.15). Catalysed by glycolate dehydrogenase FAD-linked subunit: glcD (CBM981_0065); glycolate dehydrogenase FAD-binding subunit: CBM981_2256; glycolate dehydrogenase iron-sulfur subunit: CBM981_2235.
4. Hydrogen peroxide => Oxygen. Reaction R00009. No gene is listed for this step.
5. From the product of step 3: Glyoxylate + L-Glutamate <=> 2-Oxoglutarate + Glycine. Glycine + 2-Oxoglutarate <=> Glyoxylate + L-Glutamate (R00372, EC 2.6.1.44). Catalysed by alanine-glyoxylate transaminase / serine-glyoxylate transaminase / serine-pyruvate transaminase: CBM981_0647.
- Alternative to step 5: Glyoxylate <=> Glycine. L-Alanine + Glyoxylate <=> Pyruvate + Glycine (R00369, EC 2.6.1.44). Catalysed by alanine-glyoxylate transaminase / serine-glyoxylate transaminase / serine-pyruvate transaminase: CBM981_0647.
6. Glycine <=> L-Serine. 5,10-Methylenetetrahydrofolate + Glycine + H2O <=> Tetrahydrofolate + L-Serine (R00945, EC 2.1.2.1). Catalysed by glycine hydroxymethyltransferase: glyA (CBM981_1986).
7. L-Serine + Glyoxylate <=> Hydroxypyruvate + Glycine (R00588, EC 2.6.1.45). Catalysed by alanine-glyoxylate transaminase / serine-glyoxylate transaminase / serine-pyruvate transaminase: CBM981_0647.
8. Hydroxypyruvate <=> D-Glycerate. D-Glycerate + NAD+ <=> Hydroxypyruvate + NADH + H+ (R01388, EC 1.1.1.29). Catalysed by glycerate dehydrogenase: hprA (CBM981_0075).
9. D-Glycerate <=> 3-Phospho-D-glycerate. ATP + D-Glycerate <=> ADP + 3-Phospho-D-glycerate (R01514, EC 2.7.1.31). Catalysed by D-glycerate 3-kinase: CBM981_0244.
10. From the product of step 7: Glycine <=> Ammonia. Reaction R01221 (gcvP, lpdA, gcvT, gcvH), as in step 4 of module M00621.

Tetrahydrofolate biosynthesis, GTP => THF (module M00126, partly present):
1. GTP <=> Formamidopyrimidine nucleoside triphosphate. Reaction R00428 (mtrA), as in step 1 of module M00988.
2. Formamidopyrimidine nucleoside triphosphate <=> 2,5-Diaminopyrimidine nucleoside triphosphate. Reaction R05046 (mtrA), as in step 2 of module M00988.
3. 2,5-Diaminopyrimidine nucleoside triphosphate <=> 2,5-Diamino-6-(5'-triphosphoryl-3',4'-trihydroxy-2'-oxopentyl)-amino-4-oxopyrimidine. Reaction R05048 (mtrA), as in step 3 of module M00988.
4. 2,5-Diamino-6-(5'-triphosphoryl-3',4'-trihydroxy-2'-oxopentyl)-amino-4-oxopyrimidine <=> 7,8-Dihydroneopterin 3'-triphosphate. Reaction R04639 (mtrA), as in step 4 of module M00988.
5. 7,8-Dihydroneopterin 3'-triphosphate <=> Dihydroneopterin phosphate. Reaction R04638. No gene is listed for this step.
6. Dihydroneopterin phosphate <=> 7,8-Dihydroneopterin. Reaction R04621. No gene is listed for this step.
7. 7,8-Dihydroneopterin <=> 6-(Hydroxymethyl)-7,8-dihydropterin. 7,8-Dihydroneopterin <=> Glycolaldehyde + 6-(Hydroxymethyl)-7,8-dihydropterin (R03504, EC 4.1.2.25). Catalysed by 7,8-dihydroneopterin aldolase/epimerase/oxygenase: folB (CBM981_0756).
8. 6-(Hydroxymethyl)-7,8-dihydropterin <=> 6-Hydroxymethyl-7,8-dihydropterin diphosphate. ATP + 6-(Hydroxymethyl)-7,8-dihydropterin <=> AMP + 6-Hydroxymethyl-7,8-dihydropterin diphosphate (R03503, EC 2.7.6.3). Catalysed by 2-amino-4-hydroxy-6-hydroxymethyldihydropteridine diphosphokinase: folK (CBM981_2038).
9. From the product of step 7: 6-(Hydroxymethyl)-7,8-dihydropterin <=> Dihydropteroate. 6-(Hydroxymethyl)-7,8-dihydropterin + 4-Aminobenzoate <=> Dihydropteroate + H2O (R03066, EC 2.5.1.15). Catalysed by dihydropteroate synthase: folP (CBM981_1093).
10. From the product of step 8: 6-Hydroxymethyl-7,8-dihydropterin diphosphate <=> Dihydropteroate. 6-Hydroxymethyl-7,8-dihydropterin diphosphate + 4-Aminobenzoate <=> Diphosphate + Dihydropteroate (R03067, EC 2.5.1.15). Catalysed by dihydropteroate synthase: folP.
11. Dihydropteroate <=> Dihydrofolate. ATP + Dihydropteroate + L-Glutamate <=> ADP + Orthophosphate + Dihydrofolate (R02237, EC 6.3.2.12, 6.3.2.17). Catalysed by dihydrofolate synthase / folylpolyglutamate synthase: folC (CBM981_1346).
12. Dihydrofolate <=> Tetrahydrofolate. Reaction R00936 or R00939. No gene is listed for this step.

Histidine biosynthesis, PRPP => histidine (module M00026, partly present):
1. 5-Phospho-alpha-D-ribose 1-diphosphate <=> 1-(5-Phospho-D-ribosyl)-ATP. 1-(5-Phospho-D-ribosyl)-ATP + Diphosphate <=> ATP + 5-Phospho-alpha-D-ribose 1-diphosphate (R01071, EC 2.4.2.17). Catalysed by ATP phosphoribosyltransferase: hisG (CBM981_0889); ATP phosphoribosyltransferase regulatory subunit: hisZ (CBM981_0482).
2. 1-(5-Phospho-D-ribosyl)-ATP <=> Phosphoribosyl-AMP. 1-(5-Phospho-D-ribosyl)-ATP + H2O <=> Phosphoribosyl-AMP + Diphosphate (R04035, EC 3.6.1.31). Catalysed by phosphoribosyl-AMP cyclohydrolase / phosphoribosyl-ATP pyrophosphohydrolase: hisI (CBM981_0118).
3. Phosphoribosyl-AMP <=> 5-(5-Phospho-D-ribosylaminoformimino)-1-(5-phosphoribosyl)-imidazole-4-carboxamide. Phosphoribosyl-AMP + H2O <=> 5-(5-Phospho-D-ribosylaminoformimino)-1-(5-phosphoribosyl)-imidazole-4-carboxamide (R04037, EC 3.5.4.19). Catalysed by phosphoribosyl-AMP cyclohydrolase / phosphoribosyl-ATP pyrophosphohydrolase: hisI.
4. 5-(5-Phospho-D-ribosylaminoformimino)-1-(5-phosphoribosyl)-imidazole-4-carboxamide <=> N-(5'-Phospho-D-1'-ribulosylformimino)-5-amino-1-(5''-phospho-D-ribosyl)-4-imidazolecarboxamide (R04640, EC 5.3.1.16). Catalysed by phosphoribosylformimino-5-aminoimidazole carboxamide ribotide isomerase: hisA (CBM981_0324).
5. N-(5'-Phospho-D-1'-ribulosylformimino)-5-amino-1-(5''-phospho-D-ribosyl)-4-imidazolecarboxamide <=> D-erythro-1-(Imidazol-4-yl)glycerol 3-phosphate. N-(5'-Phospho-D-1'-ribulosylformimino)-5-amino-1-(5''-phospho-D-ribosyl)-4-imidazolecarboxamide + L-Glutamine <=> D-erythro-1-(Imidazol-4-yl)glycerol 3-phosphate + 1-(5'-Phosphoribosyl)-5-amino-4-imidazolecarboxamide + L-Glutamate (R04558, EC 4.3.2.10). Catalysed by imidazole glycerol-phosphate synthase subunit HisF: hisF (CBM981_1479); imidazole glycerol-phosphate synthase subunit HisH: hisH (CBM981_1243).
6. D-erythro-1-(Imidazol-4-yl)glycerol 3-phosphate <=> 3-(Imidazol-4-yl)-2-oxopropyl phosphate. D-erythro-1-(Imidazol-4-yl)glycerol 3-phosphate <=> 3-(Imidazol-4-yl)-2-oxopropyl phosphate + H2O (R03457, EC 4.2.1.19). Catalysed by imidazoleglycerol-phosphate dehydratase: hisB (CBM981_2050).
7. 3-(Imidazol-4-yl)-2-oxopropyl phosphate <=> L-Histidinol phosphate. L-Histidinol phosphate + 2-Oxoglutarate <=> 3-(Imidazol-4-yl)-2-oxopropyl phosphate + L-Glutamate (R03243, EC 2.6.1.9). Catalysed by histidinol-phosphate aminotransferase: hisC (CBM981_3233).
8. L-Histidinol phosphate <=> L-Histidinol. Reaction R03013. No gene is listed for this step.
9. L-Histidinol <=> L-Histidinal. L-Histidinol + NAD+ <=> L-Histidinal + NADH + H+ (R03012, EC 1.1.1.23). Catalysed by histidinol dehydrogenase: hisD (CBM981_2929).
10. L-Histidinal <=> L-Histidine. L-Histidinal + H2O + NAD+ <=> L-Histidine + NADH + H+ (R01163, EC 1.1.1.23). Catalysed by histidinol dehydrogenase: hisD.

Reductive citrate cycle (Arnon-Buchanan cycle) (module M00173, partly present):
1. Acetyl-CoA <=> Pyruvate. Reaction R01196 (ydbK), as in the alternative to steps 1-3 of module M00307. Alternatively: Reaction R10866 (ydbK), as in the alternative to steps 1-3 of module M00307.
2. Pyruvate <=> Phosphoenolpyruvate. ATP + Pyruvate + H2O <=> AMP + Phosphoenolpyruvate + Orthophosphate (R00199, EC 2.7.9.2). Catalysed by pyruvate, water dikinase: pps (CBM981_0838).
3. Phosphoenolpyruvate <=> Oxaloacetate. Orthophosphate + Oxaloacetate <=> H2O + Phosphoenolpyruvate + CO2 (R00345, EC 4.1.1.31). Catalysed by phosphoenolpyruvate carboxylase: ppc (CBM981_1832).
4. Oxaloacetate <=> (S)-Malate. Reaction R00342. No gene is listed for this step.
5. (S)-Malate <=> Fumarate. Reaction R01082 (fumC), as in step 9 of module M00009.
6. Fumarate <=> Succinate. Reaction R02164 (sdhA, CBM981_0676, CBM981_0678), as in step 8 of module M00009.
7. Succinate <=> Succinyl-CoA. Reaction R00405. No gene is listed for this step.
8. Succinyl-CoA <=> 2-Oxoglutarate. Reaction R01197. No gene is listed for this step.
9. 2-Oxoglutarate <=> Isocitrate. Reaction R00267 (icd), as in step 3 of module M00010.
10. Isocitrate <=> cis-Aconitate. Reaction R01900 (acnB), as in step 2 of module M00010.
11. cis-Aconitate <=> Citrate. Reaction R01325 (acnB), as in step 2 of module M00010.
12. Citrate <=> (3S)-Citryl-CoA. Reaction R01322. No gene is listed for this step.
13. (3S)-Citryl-CoA <=> Oxaloacetate + Acetyl-CoA. Reaction R00354. No gene is listed for this step.

Phylloquinone biosynthesis, chorismate (+ phytyl-PP) => phylloquinol (module M00932, partly present):
1. Chorismate <=> Isochorismate (R01717, EC 5.4.4.2). Catalysed by menaquinone-specific isochorismate synthase: CBM981_3221.
2. Isochorismate <=> 2-Succinyl-5-enolpyruvyl-6-hydroxy-3-cyclohexene-1-carboxylate. Isochorismate + 2-Oxoglutarate <=> 2-Succinyl-5-enolpyruvyl-6-hydroxy-3-cyclohexene-1-carboxylate + CO2 (R08165, EC 2.2.1.9). Catalysed by 2-succinyl-5-enolpyruvyl-6-hydroxy-3-cyclohexene-1-carboxylate synthase: menD (CBM981_0730).
3. 2-Succinyl-5-enolpyruvyl-6-hydroxy-3-cyclohexene-1-carboxylate <=> (1R,6R)-6-Hydroxy-2-succinylcyclohexa-2,4-diene-1-carboxylate. Reaction R08166. No gene is listed for this step.
4. (1R,6R)-6-Hydroxy-2-succinylcyclohexa-2,4-diene-1-carboxylate <=> 2-Succinylbenzoate. 2-Succinylbenzoate + H2O <=> (1R,6R)-6-Hydroxy-2-succinylcyclohexa-2,4-diene-1-carboxylate (R04031, EC 4.2.1.113). Catalysed by o-succinylbenzoate synthase: CBM981_3219.
5. 2-Succinylbenzoate <=> 2-Succinylbenzoyl-CoA. ATP + 2-Succinylbenzoate + CoA <=> AMP + Diphosphate + 2-Succinylbenzoyl-CoA (R04030, EC 6.2.1.26). Catalysed by o-succinylbenzoate---CoA ligase: menE (CBM981_3218).
6. 2-Succinylbenzoyl-CoA <=> 1,4-Dihydroxy-2-naphthoyl-CoA. 2-Succinylbenzoyl-CoA <=> 1,4-Dihydroxy-2-naphthoyl-CoA + H2O (R07263, EC 4.1.3.36). Catalysed by naphthoate synthase: menB (CBM981_0729).
7. 1,4-Dihydroxy-2-naphthoyl-CoA <=> 1,4-Dihydroxy-2-naphthoate. 1,4-Dihydroxy-2-naphthoyl-CoA + H2O <=> 1,4-Dihydroxy-2-naphthoate + CoA (R07262, EC 3.1.2.28). Catalysed by 1,4-dihydroxy-2-naphthoyl-CoA hydrolase: CBM981_3215.
8. 1,4-Dihydroxy-2-naphthoate <=> 2-Carboxy-1,4-naphthoquinone. Reaction R12254. No gene is listed for this step.
9. 2-Carboxy-1,4-naphthoquinone + Phytyl diphosphate <=> 2-Phytyl-1,4-naphthoquinone. Phytyl diphosphate + 2-Carboxy-1,4-naphthoquinone <=> 2-Phytyl-1,4-naphthoquinone + Diphosphate + CO2 (R12255, EC 2.5.1.130). Catalysed by 2-carboxy-1,4-naphthoquinone phytyltransferase: menA (CBM981_3220).
10. 2-Phytyl-1,4-naphthoquinone <=> Demethylphylloquinol. 2-Phytyl-1,4-naphthoquinone + NADPH + H+ <=> Demethylphylloquinol + NADP+ (R11061, EC 1.6.5.12). Catalysed by demethylphylloquinone reductase: CBM981_3061.
11. Demethylphylloquinol <=> Phylloquinol. Demethylphylloquinol + S-Adenosyl-L-methionine <=> Phylloquinol + S-Adenosyl-L-homocysteine (R04994, EC 2.1.1.329). Catalysed by demethylphylloquinol methyltransferase: ubiE (CBM981_1477).

Cobalamin biosynthesis, aerobic, uroporphyrinogen III => precorrin 2 => cobyrinate a,c-diamide (module M00925, partly present):
1. Uroporphyrinogen III <=> Precorrin 2. Reaction R03194 (cobA), as in step 1 of module M00924.
2. Precorrin 2 <=> Precorrin 3A. S-Adenosyl-L-methionine + Precorrin 2 <=> S-Adenosyl-L-homocysteine + Precorrin 3A + H+ (R03948, EC 2.1.1.130). Catalysed by precorrin-2/cobalt-factor-2 C20-methyltransferase: cobI.
3. Precorrin 3A <=> Precorrin 3B. Reaction R05217. No gene is listed for this step.
4. Precorrin 3B <=> Precorrin 4. S-Adenosyl-L-methionine + Precorrin 3B <=> S-Adenosyl-L-homocysteine + Precorrin 4 (R05180, EC 2.1.1.131). Catalysed by cobalt-precorrin 5A hydrolase / cobalt-factor III methyltransferase / precorrin-3B C17-methyltransferase: CBM981_1896.
5. Precorrin 4 <=> Precorrin 5. S-Adenosyl-L-methionine + Precorrin 4 <=> S-Adenosyl-L-homocysteine + Precorrin 5 (R05181, EC 2.1.1.133). Catalysed by precorrin-4/cobalt-precorrin-4 C11-methyltransferase: CBM981_1278.
6. Precorrin 5 <=> Precorrin 6X. Reaction R05219. No gene is listed for this step.
7. Precorrin 6X <=> Precorrin 6Y. Precorrin 6Y + NADP+ <=> Precorrin 6X + NADPH + H+ (R05150, EC 1.3.1.54). Catalysed by precorrin-6A/cobalt-precorrin-6A reductase: CBM981_0805.
8. Precorrin 6Y <=> Precorrin 8X. 2 S-Adenosyl-L-methionine + Precorrin 6Y <=> 2 S-Adenosyl-L-homocysteine + Precorrin 8X + CO2 (R05149, EC 2.1.1.132). Catalysed by precorrin-6B C5,15-methyltransferase / cobalt-precorrin-6B C5,C15-methyltransferase: CBM981_2716.
9. Precorrin 8X <=> Hydrogenobyrinate (R05177, EC 5.4.99.61). Catalysed by precorrin-8X/cobalt-precorrin-8 methylmutase: cobH.
10. Hydrogenobyrinate <=> Hydrogenobyrinate a,c diamide. Hydrogenobyrinate + 2 L-Glutamine + 2 ATP + 2 H2O <=> Hydrogenobyrinate a,c diamide + 2 Orthophosphate + 2 L-Glutamate + 2 ADP (R05224, EC 6.3.5.9). Catalysed by cobyrinic acid a,c-diamide synthase: cobB.
11. Hydrogenobyrinate a,c diamide <=> Cob(II)yrinate a,c diamide. Hydrogenobyrinate a,c diamide + Cobalt ion + ATP + H2O <=> Cob(II)yrinate a,c diamide + Orthophosphate + ADP + H+ (R05227, EC 6.6.1.2). Catalysed by cobaltochelatase CobN: cobN (CBM981_0564).

Riboflavin biosynthesis, plants and bacteria, GTP => riboflavin/FMN/FAD (module M00125, partly present):
1. GTP <=> 2,5-Diamino-6-(5-phospho-D-ribosylamino)pyrimidin-4(3H)-one. GTP + 4 H2O <=> Formate + 2,5-Diamino-6-(5-phospho-D-ribosylamino)pyrimidin-4(3H)-one + 2 Orthophosphate (R00425, EC 3.5.4.25). Catalysed by 3,4-dihydroxy 2-butanone 4-phosphate synthase / GTP cyclohydrolase II: ribBA (CBM981_0494).
2. 2,5-Diamino-6-(5-phospho-D-ribosylamino)pyrimidin-4(3H)-one <=> 5-Amino-6-(5'-phosphoribosylamino)uracil. 2,5-Diamino-6-(5-phospho-D-ribosylamino)pyrimidin-4(3H)-one + H2O <=> 5-Amino-6-(5'-phosphoribosylamino)uracil + Ammonia (R03459, EC 3.5.4.26). Catalysed by diaminohydroxyphosphoribosylaminopyrimidine deaminase / 5-amino-6-(5-phosphoribosylamino)uracil reductase: ribD (CBM981_2725).
3. 5-Amino-6-(5'-phosphoribosylamino)uracil <=> 5-Amino-6-(5'-phospho-D-ribitylamino)uracil. 5-Amino-6-(5'-phospho-D-ribitylamino)uracil + NADP+ <=> 5-Amino-6-(5'-phosphoribosylamino)uracil + NADPH + H+ (R03458, EC 1.1.1.193). Catalysed by diaminohydroxyphosphoribosylaminopyrimidine deaminase / 5-amino-6-(5-phosphoribosylamino)uracil reductase: ribD.
4. 5-Amino-6-(5'-phospho-D-ribitylamino)uracil <=> 5-Amino-6-(1-D-ribitylamino)uracil. Reaction R07280. No gene is listed for this step.
5. New starting compound: D-Ribulose 5-phosphate <=> L-3,4-Dihydroxybutan-2-one 4-phosphate. D-Ribulose 5-phosphate <=> L-3,4-Dihydroxybutan-2-one 4-phosphate + Formate (R07281, EC 4.1.99.12). Catalysed by 3,4-dihydroxy 2-butanone 4-phosphate synthase / GTP cyclohydrolase II: ribBA.
6. 5-Amino-6-(1-D-ribitylamino)uracil + L-3,4-Dihydroxybutan-2-one 4-phosphate <=> 6,7-Dimethyl-8-(D-ribityl)lumazine. 5-Amino-6-(1-D-ribitylamino)uracil + L-3,4-Dihydroxybutan-2-one 4-phosphate <=> 6,7-Dimethyl-8-(D-ribityl)lumazine + 2 H2O + Orthophosphate (R04457, EC 2.5.1.78). Catalysed by 6,7-dimethyl-8-ribityllumazine synthase: ribH (CBM981_2340).
7. 6,7-Dimethyl-8-(D-ribityl)lumazine <=> Riboflavin. 2 6,7-Dimethyl-8-(D-ribityl)lumazine <=> Riboflavin + 5-Amino-6-(1-D-ribitylamino)uracil (R00066, EC 2.5.1.9). Catalysed by riboflavin synthase: ribE (CBM981_1302).
8. Riboflavin <=> FMN. ATP + Riboflavin <=> ADP + FMN (R00549, EC 2.7.1.26). Catalysed by riboflavin kinase / FMN adenylyltransferase: ribF (CBM981_2709).
9. FMN <=> FAD. ATP + FMN <=> Diphosphate + FAD (R00161, EC 2.7.7.2). Catalysed by riboflavin kinase / FMN adenylyltransferase: ribF.

Methionine salvage pathway (module M00034, partly present):
1. L-Methionine <=> S-Adenosyl-L-methionine. Orthophosphate + Diphosphate + S-Adenosyl-L-methionine <=> ATP + L-Methionine + H2O (R00177, EC 2.5.1.6). Catalysed by S-adenosylmethionine synthetase: metK (CBM981_1787).
2. S-Adenosyl-L-methionine <=> S-Adenosylmethioninamine. Reaction R00178 (speH), as in step 3 of module M00133.
3. S-Adenosylmethioninamine <=> 5'-Methylthioadenosine. Reaction R01920 (CBM981_0343, speE), as in step 4 of module M00133.
4. 5'-Methylthioadenosine <=> 5-Methylthio-D-ribose. Reaction R01401. No gene is listed for this step.
5. 5-Methylthio-D-ribose <=> S-Methyl-5-thio-D-ribose 1-phosphate. Reaction R04143. No gene is listed for this step.
- Alternative to steps 4-5: 5'-Methylthioadenosine <=> S-Methyl-5-thio-D-ribose 1-phosphate. 5'-Methylthioadenosine + Orthophosphate <=> Adenine + S-Methyl-5-thio-D-ribose 1-phosphate (R01402, EC 2.4.2.28). Catalysed by 5'-methylthioadenosine phosphorylase: mtnP (CBM981_0492); purine-nucleoside/S-methyl-5'-thioadenosine phosphorylase / adenosine deaminase: CBM981_0845.
6. S-Methyl-5-thio-D-ribose 1-phosphate <=> S-Methyl-5-thio-D-ribulose 1-phosphate (R04420, EC 5.3.1.23). Catalysed by methylthioribose-1-phosphate isomerase: mtnA (CBM981_3029).
7. S-Methyl-5-thio-D-ribulose 1-phosphate <=> 2,3-Diketo-5-methylthiopentyl-1-phosphate. S-Methyl-5-thio-D-ribulose 1-phosphate <=> 2,3-Diketo-5-methylthiopentyl-1-phosphate + H2O (R07392, EC 4.2.1.109). Catalysed by methylthioribulose-1-phosphate dehydratase: mtnB (CBM981_1746).
8. 2,3-Diketo-5-methylthiopentyl-1-phosphate <=> 2-Hydroxy-3-keto-5-methylthiopentenyl-1-phosphate. Reaction R07393. No gene is listed for this step.
9. 2-Hydroxy-3-keto-5-methylthiopentenyl-1-phosphate <=> 1,2-Dihydroxy-5-(methylthio)pent-1-en-3-one. Reaction R07394. No gene is listed for this step.
- Alternative to steps 8-9: 2,3-Diketo-5-methylthiopentyl-1-phosphate <=> 1,2-Dihydroxy-5-(methylthio)pent-1-en-3-one. 2,3-Diketo-5-methylthiopentyl-1-phosphate + H2O <=> 1,2-Dihydroxy-5-(methylthio)pent-1-en-3-one + Orthophosphate (R07395, EC 3.1.3.77). Catalysed by enolase-phosphatase E1: mtnC (CBM981_1747).
10. 1,2-Dihydroxy-5-(methylthio)pent-1-en-3-one <=> 4-Methylthio-2-oxobutanoic acid. 1,2-Dihydroxy-5-(methylthio)pent-1-en-3-one + Oxygen <=> 4-Methylthio-2-oxobutanoic acid + Formate (R07364, EC 1.13.11.54). Catalysed by 1,2-dihydroxy-3-keto-5-methylthiopentene dioxygenase: mtnD (CBM981_1736).
11. 4-Methylthio-2-oxobutanoic acid => L-Methionine. Reaction R07396 or R12507. No gene is listed for this step.

KDO2-lipid A biosynthesis, Raetz pathway, LpxL-LpxM type (module M00060, partly present):
1. UDP-N-acetyl-alpha-D-glucosamine <=> UDP-3-O-(3-hydroxytetradecanoyl)-N-acetylglucosamine. (3R)-3-Hydroxytetradecanoyl-[acyl-carrier protein] + UDP-N-acetyl-alpha-D-glucosamine <=> Acyl-carrier protein + UDP-3-O-(3-hydroxytetradecanoyl)-N-acetylglucosamine (R04567, EC 2.3.1.129). Catalysed by UDP-N-acetylglucosamine acyltransferase: lpxA (CBM981_2777).
2. UDP-3-O-(3-hydroxytetradecanoyl)-N-acetylglucosamine <=> UDP-3-O-(3-hydroxytetradecanoyl)-D-glucosamine. UDP-3-O-(3-hydroxytetradecanoyl)-N-acetylglucosamine + H2O <=> UDP-3-O-(3-hydroxytetradecanoyl)-D-glucosamine + Acetate (R04587, EC 3.5.1.108). Catalysed by UDP-3-O-[3-hydroxymyristoyl] N-acetylglucosamine deacetylase: lpxC (CBM981_2779).
3. UDP-3-O-(3-hydroxytetradecanoyl)-D-glucosamine <=> UDP-2,3-bis(3-hydroxytetradecanoyl)glucosamine. UDP-3-O-(3-hydroxytetradecanoyl)-D-glucosamine + (3R)-3-Hydroxytetradecanoyl-[acyl-carrier protein] <=> UDP-2,3-bis(3-hydroxytetradecanoyl)glucosamine + Acyl-carrier protein (R04550, EC 2.3.1.191). Catalysed by UDP-3-O-[3-hydroxymyristoyl] glucosamine N-acyltransferase: lpxD (CBM981_0261).
4. UDP-2,3-bis(3-hydroxytetradecanoyl)glucosamine <=> Lipid X. UDP-2,3-bis(3-hydroxytetradecanoyl)glucosamine + H2O <=> UMP + Lipid X (R04549, EC 3.6.1.54). Catalysed by UDP-2,3-diacylglucosamine hydrolase: cdsA (CBM981_2051).
5. UDP-2,3-bis(3-hydroxytetradecanoyl)glucosamine + Lipid X <=> Lipid A disaccharide. UDP-2,3-bis(3-hydroxytetradecanoyl)glucosamine + Lipid X <=> UDP + Lipid A disaccharide (R04606, EC 2.4.1.182). Catalysed by lipid-A-disaccharide synthase: lpxB (CBM981_2016), lpxB (CBM981_2776).
6. Lipid A disaccharide <=> 2,3,2'3'-Tetrakis(3-hydroxytetradecanoyl)-D-glucosaminyl-1,6-beta-D-glucosamine 1,4'-bisphosphate. ATP + Lipid A disaccharide <=> ADP + 2,3,2'3'-Tetrakis(3-hydroxytetradecanoyl)-D-glucosaminyl-1,6-beta-D-glucosamine 1,4'-bisphosphate (R04657, EC 2.7.1.130). Catalysed by tetraacyldisaccharide 4'-kinase: lpxK (CBM981_2017).
7. 2,3,2'3'-Tetrakis(3-hydroxytetradecanoyl)-D-glucosaminyl-1,6-beta-D-glucosamine 1,4'-bisphosphate <=> 3-Deoxy-D-manno-octulosonyl-lipid IV(A). 2,3,2'3'-Tetrakis(3-hydroxytetradecanoyl)-D-glucosaminyl-1,6-beta-D-glucosamine 1,4'-bisphosphate + CMP-3-deoxy-D-manno-octulosonate <=> 3-Deoxy-D-manno-octulosonyl-lipid IV(A) + CMP (R04658, EC 2.4.99.12). Catalysed by 3-deoxy-D-manno-octulosonic-acid transferase: CBM981_2018.
8. 3-Deoxy-D-manno-octulosonyl-lipid IV(A) <=> KDO2-lipid IVA. 3-Deoxy-D-manno-octulosonyl-lipid IV(A) + CMP-3-deoxy-D-manno-octulosonate <=> KDO2-lipid IVA + CMP (R05074, EC 2.4.99.13). Catalysed by 3-deoxy-D-manno-octulosonic-acid transferase: CBM981_2018.
9. KDO2-lipid IVA <=> Lauroyl-KDO2-lipid IV(A). Reaction R05146. No gene is listed for this step.
10. Lauroyl-KDO2-lipid IV(A) <=> KDO2-lipid A. Reaction R05075. No gene is listed for this step.

Cobalamin biosynthesis, cobyrinate a,c-diamide => cobalamin (module M00122, partly present):
1. Cob(II)yrinate a,c diamide <=> Adenosyl cobyrinate a,c diamide. 2 ATP + 2 Cob(II)yrinate a,c diamide + [Reduced NADPH---hemoprotein reductase] <=> 2 Triphosphate + 2 Adenosyl cobyrinate a,c diamide + [Oxidized NADPH---hemoprotein reductase] (R12184, EC 2.5.1.17). Catalysed by cob(I)alamin adenosyltransferase: CBM981_1962; cob(I)alamin adenosyltransferase: cobO (CBM981_0830), CBM981_1837.
2. Adenosyl cobyrinate a,c diamide <=> Adenosyl cobyrinate hexaamide. Adenosyl cobyrinate a,c diamide + 4 L-Glutamine + 4 ATP + 4 H2O <=> Adenosyl cobyrinate hexaamide + 4 L-Glutamate + 4 Orthophosphate + 4 ADP (R05225, EC 6.3.5.10). Catalysed by adenosylcobyric acid synthase: cobQ (CBM981_2681).
3. Adenosyl cobyrinate hexaamide <=> Adenosyl cobinamide. ATP + Adenosyl cobyrinate hexaamide + (R)-1-Aminopropan-2-ol <=> ADP + Orthophosphate + Adenosyl cobinamide (R07302, EC 6.3.1.10). Catalysed by adenosylcobinamide-phosphate synthase: cobD (CBM981_1366).
4. Adenosyl cobinamide <=> Adenosyl cobinamide phosphate. Adenosyl cobinamide + ATP <=> Adenosyl cobinamide phosphate + ADP (R05221, EC 2.7.1.156). Catalysed by adenosylcobinamide kinase / adenosylcobinamide-phosphate guanylyltransferase: CBM981_0592. Alternatively: Adenosyl cobinamide + GTP <=> Adenosyl cobinamide phosphate + GDP (R06558, EC 2.7.1.156). Catalysed by adenosylcobinamide kinase / adenosylcobinamide-phosphate guanylyltransferase: CBM981_0592.
- Alternative to steps 3-4: Adenosyl cobyrinate hexaamide <=> Adenosyl cobinamide phosphate. Adenosyl cobyrinate hexaamide + D-1-Aminopropan-2-ol O-phosphate + ATP <=> Adenosyl cobinamide phosphate + ADP + Orthophosphate (R06529, EC 6.3.1.10). Catalysed by adenosylcobinamide-phosphate synthase: cobD.
5. Adenosyl cobinamide phosphate <=> Adenosine-GDP-cobinamide. Adenosyl cobinamide phosphate + GTP <=> Adenosine-GDP-cobinamide + Diphosphate (R05222, EC 2.7.7.62). Catalysed by adenosylcobinamide kinase / adenosylcobinamide-phosphate guanylyltransferase: CBM981_0592.
6. New starting compound: Dimethylbenzimidazole <=> N1-(5-Phospho-alpha-D-ribosyl)-5,6-dimethylbenzimidazole. Reaction R04148. No gene is listed for this step.
7. N1-(5-Phospho-alpha-D-ribosyl)-5,6-dimethylbenzimidazole <=> alpha-Ribazole. Reaction R04594. No gene is listed for this step.
8. Adenosine-GDP-cobinamide + alpha-Ribazole <=> Cobamide coenzyme. Cobamide coenzyme + GMP <=> Adenosine-GDP-cobinamide + alpha-Ribazole (R05223, EC 2.7.8.26). Catalysed by adenosylcobinamide-GDP ribazoletransferase: cobS (CBM981_1999).

C5 isoprenoid biosynthesis, non-mevalonate pathway (module M00096, partly present):
1. D-Glyceraldehyde 3-phosphate + Pyruvate <=> 1-Deoxy-D-xylulose 5-phosphate. Pyruvate + D-Glyceraldehyde 3-phosphate <=> 1-Deoxy-D-xylulose 5-phosphate + CO2 (R05636, EC 2.2.1.7). Catalysed by 1-deoxy-D-xylulose-5-phosphate synthase: dxs (CBM981_0463).
2. 1-Deoxy-D-xylulose 5-phosphate <=> 2-C-Methyl-D-erythritol 4-phosphate. 2-C-Methyl-D-erythritol 4-phosphate + NADP+ <=> 1-Deoxy-D-xylulose 5-phosphate + NADPH + H+ (R05688, EC 1.1.1.267). Catalysed by 1-deoxy-D-xylulose-5-phosphate reductoisomerase: dxr (CBM981_2654).
3. 2-C-Methyl-D-erythritol 4-phosphate <=> 4-(Cytidine 5'-diphospho)-2-C-methyl-D-erythritol. 2-C-Methyl-D-erythritol 4-phosphate + CTP <=> 4-(Cytidine 5'-diphospho)-2-C-methyl-D-erythritol + Diphosphate (R05633, EC 2.7.7.60). Catalysed by 2-C-methyl-D-erythritol 4-phosphate cytidylyltransferase: ispD (CBM981_1284).
4. 4-(Cytidine 5'-diphospho)-2-C-methyl-D-erythritol <=> 2-Phospho-4-(cytidine 5'-diphospho)-2-C-methyl-D-erythritol. 4-(Cytidine 5'-diphospho)-2-C-methyl-D-erythritol + ATP <=> 2-Phospho-4-(cytidine 5'-diphospho)-2-C-methyl-D-erythritol + ADP (R05634, EC 2.7.1.148). Catalysed by 4-diphosphocytidyl-2-C-methyl-D-erythritol kinase: ispE (CBM981_0666).
5. 2-Phospho-4-(cytidine 5'-diphospho)-2-C-methyl-D-erythritol <=> 2-C-Methyl-D-erythritol 2,4-cyclodiphosphate. 2-Phospho-4-(cytidine 5'-diphospho)-2-C-methyl-D-erythritol <=> 2-C-Methyl-D-erythritol 2,4-cyclodiphosphate + CMP (R05637, EC 4.6.1.12). Catalysed by 2-C-methyl-D-erythritol 2,4-cyclodiphosphate synthase: ispF (CBM981_2701).
6. 2-C-Methyl-D-erythritol 2,4-cyclodiphosphate <=> 1-Hydroxy-2-methyl-2-butenyl 4-diphosphate. 2-C-Methyl-D-erythritol 2,4-cyclodiphosphate + 2 Reduced ferredoxin <=> 1-Hydroxy-2-methyl-2-butenyl 4-diphosphate + H2O + 2 Oxidized ferredoxin (R08689, EC 1.17.7.1). Catalysed by (E)-4-hydroxy-3-methylbut-2-enyl-diphosphate synthase: ispG (CBM981_0213). Alternatively: 1-Hydroxy-2-methyl-2-butenyl 4-diphosphate + H2O + Oxidized flavodoxin <=> 2-C-Methyl-D-erythritol 2,4-cyclodiphosphate + Reduced flavodoxin (R10859, EC 1.17.7.3). Catalysed by (E)-4-hydroxy-3-methylbut-2-enyl-diphosphate synthase: ispG.
7. 1-Hydroxy-2-methyl-2-butenyl 4-diphosphate <=> Isopentenyl diphosphate. 1-Hydroxy-2-methyl-2-butenyl 4-diphosphate + 2 Reduced ferredoxin + 2 H+ <=> Isopentenyl diphosphate + 2 Oxidized ferredoxin + H2O (R05884, EC 1.17.7.4). Catalysed by 4-hydroxy-3-methylbut-2-en-1-yl diphosphate reductase: ispH (CBM981_1992).
8. Isopentenyl diphosphate <=> Dimethylallyl diphosphate. Reaction R01123. No gene is listed for this step.

De novo pyrimidine biosynthesis, glutamine (+ PRPP) => UMP (module M00051, partly present):
1. L-Glutamine <=> Carbamoyl phosphate. 2 ATP + L-Glutamine + HCO3- + H2O <=> 2 ADP + Orthophosphate + L-Glutamate + Carbamoyl phosphate (R00575, EC 6.3.5.5). Catalysed by carbamoyl-phosphate synthase large subunit: carB (CBM981_1101); carbamoyl-phosphate synthase small subunit: carA (CBM981_0697).
2. Carbamoyl phosphate <=> N-Carbamoyl-L-aspartate. Carbamoyl phosphate + L-Aspartate <=> Orthophosphate + N-Carbamoyl-L-aspartate (R01397, EC 2.1.3.2). Catalysed by aspartate carbamoyltransferase catalytic subunit: CBM981_1109, pyrB (CBM981_1933).
3. N-Carbamoyl-L-aspartate <=> (S)-Dihydroorotate. (S)-Dihydroorotate + H2O <=> N-Carbamoyl-L-aspartate (R01993, EC 3.5.2.3). Catalysed by dihydroorotase: pyrC (CBM981_0819), pyrC (CBM981_1054).
4. (S)-Dihydroorotate <=> Orotate. (S)-Dihydroorotate + Fumarate <=> Orotate + Succinate (R01867, EC 1.3.98.1). Catalysed by dihydroorotate dehydrogenase (fumarate): CBM981_1673. Alternatively: (S)-Dihydroorotate + Quinone <=> Orotate + Hydroquinone (R01868, EC 1.3.5.2). Catalysed by dihydroorotate dehydrogenase: pyrD (CBM981_2063).
5. Orotate + 5-Phospho-alpha-D-ribose 1-diphosphate <=> Orotidine 5'-phosphate. Orotidine 5'-phosphate + Diphosphate <=> Orotate + 5-Phospho-alpha-D-ribose 1-diphosphate (R01870, EC 2.4.2.10). Catalysed by orotate phosphoribosyltransferase: pyrE (CBM981_2008); uridine monophosphate synthetase: pyrFE (CBM981_1052).
6. Orotidine 5'-phosphate <=> UMP. Orotidine 5'-phosphate <=> UMP + CO2 (R00965, EC 4.1.1.23). Catalysed by orotidine-5'-phosphate decarboxylase: pyrF (CBM981_2766); uridine monophosphate synthetase: pyrFE.

Methionine biosynthesis, aspartate => homoserine => methionine (module M00017, partly present):
1. L-Aspartate <=> 4-Phospho-L-aspartate. Reaction R00480 (CBM981_2345), as in step 1 of module M00527.
2. 4-Phospho-L-aspartate <=> L-Aspartate 4-semialdehyde. Reaction R02291 (asd), as in step 2 of module M00527.
3. L-Aspartate 4-semialdehyde <=> L-Homoserine. Reaction R01773 (hom), as in step 3 of module M00018. Alternatively: Reaction R01775 (hom), as in step 3 of module M00018.
4. L-Homoserine <=> O-Succinyl-L-homoserine. Succinyl-CoA + L-Homoserine <=> CoA + O-Succinyl-L-homoserine (R01777, EC 2.3.1.46). Catalysed by homoserine O-acetyltransferase/O-succinyltransferase: CBM981_0308.
5. O-Succinyl-L-homoserine <=> L-Cystathionine. Reaction R03260. No gene is listed for this step.
6. From the product of step 3: L-Homoserine <=> O-Phospho-L-homoserine. Reaction R01771 (thrB), as in step 4 of module M00018.
7. O-Phospho-L-homoserine <=> L-Cystathionine. Reaction R13363. No gene is listed for this step.
8. L-Cystathionine <=> L-Homocysteine. Reaction R01286. No gene is listed for this step.
9. L-Homocysteine <=> L-Methionine. 5-Methyltetrahydrofolate + L-Homocysteine <=> Tetrahydrofolate + L-Methionine (R00946, EC 2.1.1.13). Catalysed by 5-methyltetrahydrofolate--homocysteine methyltransferase: metH (CBM981_0566).

Shikimate pathway, phosphoenolpyruvate + erythrose-4P => chorismate (module M00022, partly present):
1. Phosphoenolpyruvate + D-Erythrose 4-phosphate <=> 2-Dehydro-3-deoxy-D-arabino-heptonate 7-phosphate. Phosphoenolpyruvate + D-Erythrose 4-phosphate + H2O <=> 2-Dehydro-3-deoxy-D-arabino-heptonate 7-phosphate + Orthophosphate (R01826, EC 2.5.1.54). Catalysed by 3-deoxy-7-phosphoheptulonate synthase: aroG (CBM981_2452).
2. 2-Dehydro-3-deoxy-D-arabino-heptonate 7-phosphate <=> 3-Dehydroquinate. 2-Dehydro-3-deoxy-D-arabino-heptonate 7-phosphate <=> 3-Dehydroquinate + Orthophosphate (R03083, EC 4.2.3.4). Catalysed by 3-dehydroquinate synthase: aroB (CBM981_0434).
3. 3-Dehydroquinate <=> 3-Dehydroshikimate. 3-Dehydroquinate <=> 3-Dehydroshikimate + H2O (R03084, EC 4.2.1.10). Catalysed by 3-dehydroquinate dehydratase II: aroQ (CBM981_1738).
4. 3-Dehydroshikimate <=> Shikimate. Reaction R02413. No gene is listed for this step.
5. Shikimate <=> Shikimate 3-phosphate. ATP + Shikimate <=> ADP + Shikimate 3-phosphate (R02412, EC 2.7.1.71). Catalysed by shikimate kinase: aroK (CBM981_3109).
6. Shikimate 3-phosphate <=> 5-O-(1-Carboxyvinyl)-3-phosphoshikimate. Phosphoenolpyruvate + Shikimate 3-phosphate <=> Orthophosphate + 5-O-(1-Carboxyvinyl)-3-phosphoshikimate (R03460, EC 2.5.1.19). Catalysed by 3-phosphoshikimate 1-carboxyvinyltransferase: aroA (CBM981_0722).
7. 5-O-(1-Carboxyvinyl)-3-phosphoshikimate <=> Chorismate. 5-O-(1-Carboxyvinyl)-3-phosphoshikimate <=> Chorismate + Orthophosphate (R01714, EC 4.2.3.5). Catalysed by chorismate synthase: aroC (CBM981_1922).

Tryptophan biosynthesis, chorismate => tryptophan (module M00023, partly present):
1. Chorismate <=> Anthranilate. Chorismate + Ammonia <=> Anthranilate + Pyruvate + H2O (R00985, EC 4.1.3.27). Catalysed by anthranilate synthase component I: trpE (CBM981_1830). Alternatively: Chorismate + L-Glutamine <=> Anthranilate + Pyruvate + L-Glutamate (R00986, EC 4.1.3.27). Catalysed by anthranilate synthase component I: trpE.
2. Anthranilate <=> N-(5-Phospho-D-ribosyl)anthranilate. N-(5-Phospho-D-ribosyl)anthranilate + Diphosphate <=> Anthranilate + 5-Phospho-alpha-D-ribose 1-diphosphate (R01073, EC 2.4.2.18). Catalysed by anthranilate phosphoribosyltransferase: trpD (CBM981_0698).
3. N-(5-Phospho-D-ribosyl)anthranilate <=> 1-(2-Carboxyphenylamino)-1-deoxy-D-ribulose 5-phosphate (R03509, EC 5.3.1.24). Catalysed by phosphoribosylanthranilate isomerase: trpF (CBM981_0854).
